One subsystem of GCF_001423925 (apachecolab/GEM-Generation-Pipeline), a genome-scale metabolic model of an organism or community that the file does not name: 3 reactions and 1 gene.
The model file names no subsystems; reactions are grouped by the subsystem or pathway that their identifiers have in BiGG, VMH, KEGG or MetaCyc, so a group may be only a fragment of its pathway.

reaction | equation | compartment | EC | gene rule | PMID
4 acetamidobutyrate deacetylase | 4 Acetamidobutanoate + H2O => 4-Aminobutanoate + Acetate | cytosol | 3.5.1.63 | - | -
Choline dehydrogenase | Choline + Nicotinamide adenine dinucleotide => Betaine aldehyde + H+ + Nicotinamide adenine dinucleotide - reduced | cytosol | 1.1.1.1 | - | -
D amino acid oxidase | D-Alanine + H2O + O2 => Hydrogen peroxide + Ammonium + Pyruvate | cytosol | 1.4.3.19, 1.4.3.3 | WP_055967300.1 | -

Subsystem: Other Amino Acid Metabolism